ecoli_k12 (kshitijtandon/fisabio-gapseq-workshop): LWP-GS
Organism: an organism or community that the file does not name
7 reactions and 5 genes.

- NADP + 5-10-Methylenetetrahydrofolate ⇌ NADPH + 5-10-Methenyltetrahydrofolate in the cytosol. 5,10-methylenetetrahydrofolate:NADP+ oxidoreductase (EC 1.5.1.5), encoded by NP_415062.1.
- H2O + 5-10-Methenyltetrahydrofolate ⇌ H+ + 10-Formyltetrahydrofolate in the cytosol. 5,10-Methenyltetrahydrofolate 5-hydrolase(decyclizing) (EC 3.5.4.9), encoded by NP_415062.1.
- H+ + NADPH + 5-10-Methylenetetrahydrofolate → NADP + 5-Methyltetrahydrofolate in the cytosol. 5-methyltetrahydrofolate:NADP+ oxidoreductase (EC 1.5.1.20, 1.1.1.171), encoded by NP_418376.1.
- H+ + NADH + 5-10-Methylenetetrahydrofolate → NAD + 5-Methyltetrahydrofolate in the cytosol. 5-methyltetrahydrofolate:NAD+ oxidoreductase (EC 1.5.1.20, 1.1.1.171), encoded by NP_418376.1.
- H+ + CO2 + 2 Reducedferredoxin → Formate + 2 Oxidizedferredoxin in the cytosol. formate dehydrogenase (ferredoxin) (EC 1.17.99.7), encoded by (NP_416018.1 or NP_416710.1) and NP_418503.1.
- ATP + Formate + Tetrahydrofolate → Phosphate + ADP + 10-Formyltetrahydrofolate in the cytosol. Formate:tetrahydrofolate ligase (ADP-forming) (EC 6.3.4.3), no gene assigned.
- H+ + Formate → CO2 + H2 in the cytosol. formate dehydrogenase (hydrogenase) (EC 1.17.99.7), encoded by (NP_416018.1 or NP_416710.1) and NP_418503.1.

Genes: NP_415062.1, NP_418376.1, NP_416018.1, NP_416710.1, NP_418503.1